Pathway: Nitrogen metabolism - Sphingopyxis sp. QXT-31
KEGG pathway sphq00910
Organism: Sphingopyxis sp. QXT-31 (Prokaryotes > Bacteria > Alphaproteobacteria > Sphingopyxis)
Derived from the reference map by orthology, which does not show that the pathway is active here.
Class: Metabolism > Energy metabolism

[Reactions]
  Ammonia => L-Glutamine. ATP + L-Glutamate + Ammonia <=> ADP + Orthophosphate + L-Glutamine (R00253, EC 6.3.1.2). Catalysed by glutamine synthetase: BWQ93_13045.
  L-Glutamate <=> Ammonia. L-Glutamate + NAD+ + H2O <=> 2-Oxoglutarate + Ammonia + NADH + H+ (R00243, EC 1.4.1.2). Catalysed by glutamate dehydrogenase: BWQ93_17900.
  L-Glutamate <=> Ammonia. L-Glutamate + NADP+ + H2O <=> 2-Oxoglutarate + Ammonia + NADPH + H+ (R00248, EC 1.4.1.13, 1.4.1.4). Catalysed by glutamate dehydrogenase (NADP+): BWQ93_16930; glutamate synthase (NADPH) large chain: BWQ93_09605; glutamate synthase (NADPH) small chain: BWQ93_09590.
  L-Glutamine => L-Glutamate. 2 L-Glutamate + NADP+ <=> L-Glutamine + 2-Oxoglutarate + NADPH + H+ (R00114, EC 1.4.1.13). Catalysed by glutamate synthase (NADPH) large chain: BWQ93_09605; glutamate synthase (NADPH) small chain: BWQ93_09590.
  CO2 => HCO3-. HCO3- + H+ <=> CO2 + H2O (R10092, EC 4.2.1.1). Catalysed by carbonic anhydrase: BWQ93_05320.
  2-Nitropropane => Nitrite. Ethylnitronate + Oxygen + Reduced FMN <=> Acetaldehyde + Nitrite + FMN + H2O (R00025, EC 1.13.12.16). Catalysed by nitronate monooxygenase: BWQ93_01355, BWQ93_07115, BWQ93_08485.
